One subsystem of target_model_Cluster06_t1pks (kaist-sbml/gem), a genome-scale metabolic model of an organism or community that the file does not name: 13 reactions and 6 genes.

1. protein-N(pi)-phosphohistidine:lactose 6-phosphotransferase
   Lactose + Protein <=> Protein + lactose 6-phosphate  (cytoplasm)
   Genes: SAP1_RS20335

2. protein-N(pi)-phosphohistidine:galactitol 1-phosphotransferase
   Protein + galactitol <=> galactitol 1-phosphate + Protein  (cytoplasm)
   Genes: SAP1_RS20335

3. protein-N(pi)-phosphohistidine:D-galactosamine 6-phosphotransferase
   Protein (C04261_c) + D-Galactosamine (C02262_c) <=> D-Galactosamine (C06377_c) + Protein (C00615_c)  (cytoplasm)
   Genes: SAP1_RS20335

4. protein-N(pi)-phosphohistidine:N-acetyl-D-galactosamine 6-phosphotransferase
   Protein + N-acetyl-D-galactosamine <=> Protein + N-Acetyl-D-galactosamine  (cytoplasm)
   Genes: SAP1_RS20335

5. rxn03838
   H2O + D-Gal <=> D-Galactose + Melibiose  (cytoplasm)
   Genes: SAP1_RS07870 or SAP1_RS08725 or SAP1_RS05935 or SAP1_RS37435

6. a-galactosidase (stachyose)
   Raffinose + D-Galactose <=> H2O + Stachyose  (cytoplasm)
   Genes: SAP1_RS07870 or SAP1_RS08725 or SAP1_RS05935 or SAP1_RS37435

7. Lactose galactohydrolase
   H2O + Lactose <=> alpha-D-glucose + D-Galactose  (cytoplasm)
   Genes: SAP1_RS05390

8. Galactosylglycerol galactohydrolase
   H2O + Galactosylglycerol <=> D-Galactose + Glycerol  (cytoplasm)
   Genes: SAP1_RS07870 or SAP1_RS08725 or SAP1_RS05935 or SAP1_RS37435

9. Galactan galactohydrolase
   H2O <=> Galactan + D-Galactose  (cytoplasm)
   Genes: SAP1_RS05390

10. Raffinose galactohydrolase
   H2O + Raffinose <=> D-Galactose + Sucrose  (cytoplasm)
   Genes: SAP1_RS07870 or SAP1_RS08725 or SAP1_RS05935 or SAP1_RS37435

11. Melibiitol galactohydrolase
   H2O + Melibiitol <=> D-Galactose + D-Sorbitol  (cytoplasm)
   Genes: SAP1_RS07870 or SAP1_RS08725 or SAP1_RS05935 or SAP1_RS37435

12. 3-O-alpha-D-Galactosyl-1D-myo-inositol galactohydrolase;
   H2O + 1-alpha-D-Galactosyl-myo-inositol <=> myo-Inositol + D-Galactose  (cytoplasm)
   Genes: SAP1_RS07870 or SAP1_RS08725 or SAP1_RS05935 or SAP1_RS37435

13. Epimelibiose galactohydrolase
   H2O + Epimelibiose <=> D-Galactose + D-Mannose  (cytoplasm)
   Genes: SAP1_RS07870 or SAP1_RS08725 or SAP1_RS05935 or SAP1_RS37435

Subsystem: Galactose metabolism